AGORA2 Escherichia coli DEC10C: Lipopolysaccharide biosynthesis
Organism: Escherichia coli DEC10C
30 reactions and 30 genes.

1. 3-deoxy-D-manno-octulosonic-acid 8-phosphate synthease, reversible, EC 2.5.1.55
   D-Arabinose 5-phosphate + Water + Phosphoenolpyruvate <-> 3-Deoxy-D-manno-octulosonate 8-phosphate + hydrogenphosphate  (cytosol)
   Genes: BD55_RS10275

2. 3-deoxy-manno-octulosonate-8-phosphatase, EC 3.1.3.45
   Water + 3-Deoxy-D-manno-octulosonate 8-phosphate -> 3-Deoxy-D-manno-2-octulosonate + hydrogenphosphate  (cytosol)
   Genes: BD55_RS23190

3. 3-deoxy-manno-octulosonate cytidylyltransferase, EC 2.7.7.38
   CTP + 3-Deoxy-D-manno-2-octulosonate -> CMP-3-deoxy-D-manno-octulosonate + Diphosphate  (cytosol)
   Genes: (WP_000011601.1 or BD55_RS06890) or (BD55_RS01875 or BD55_RS11565 or WP_000922446.1)

4. 3-deoxy-D-manno-octulosonic acid transferase, EC 2.4.99.13
   CMP-3-deoxy-D-manno-octulosonate + KDO-lipid IV(A) <-> CMP + proton + KDO(2)-lipid IV(A)  (cytosol)

5. Endotoxin Synthesis (lauroyl transferase), EC 2.3.1.-
   Dodecanoyl-ACP (n-C12:0ACP) + KDO(2)-lipid IV(A) -> acyl carrier protein + KDO(2)-lipid IV(A) with laurate  (cytosol)
   Genes: BD55_RS14495 or BD55_RS08480 or BD55_RS18505

6. Endotoxin Synthesis (myristoyl transferase), EC 2.3.1.-
   KDO(2)-lipid IV(A) with laurate + Myristoyl-ACP (n-C14:0ACP) -> acyl carrier protein + KDO(2)-lipid (A)  (cytosol)

7. heptosyltransferase I (LPS core synthesis), EC 2.4.1.-
   ADP-L-glycero-D-manno-heptose + KDO(2)-lipid (A) -> ADP + proton + heptosyl-kdo2-lipidA  (cytosol)
   Genes: BD55_RS26675

8. heptosyltransferase II (LPS core synthesis), EC 2.4.1.-
   ADP-L-glycero-D-manno-heptose + heptosyl-kdo2-lipidA -> ADP + proton + heptosyl-heptosyl-kdo2-lipidA  (cytosol)
   Genes: BD55_RS26680

9. LPS heptose kinase I (LPS core synthesis), EC 2.7.1.166
   ATP + heptosyl-heptosyl-kdo2-lipidA -> ADP + proton + phospho-heptosyl-heptosyl-kdo2-lipidA  (cytosol)
   Genes: BD55_RS26645

10. heptosyltransferase III (LPS core synthesis), EC 2.4.1.-
   ADP-L-glycero-D-manno-heptose + phospho-heptosyl-heptosyl-kdo2-lipidA -> ADP + proton + heptosyl-phospho-heptosyl-heptosyl-kdo2-lipidA  (cytosol)
   Genes: BD55_RS26635

11. LPS heptose kinase II (LPS core synthesis), EC 2.7.1.167
   ATP + heptosyl-phospho-heptosyl-heptosyl-kdo2-lipidA -> ADP + proton + phospho-heptosyl-phospho-heptosyl-heptosyl-kdo2-lipidA  (cytosol)
   Genes: BD55_RS26655

12. 3-deoxy-D-manno-octulosonic acid transferase III (LPS core biosynthesis), EC 2.4.99.12
   CMP-3-deoxy-D-manno-octulosonate + phospho-heptosyl-phospho-heptosyl-heptosyl-kdo2-lipidA -> CMP + proton + kdo-phospho-heptosyl-phospho-heptosyl-heptosyl-kdo2-lipidA  (cytosol)

13. rhamnosyltransferase I (LPS core biosynthesis), EC 2.4.1.-
   dTDP-L-rhamnose + kdo-phospho-heptosyl-phospho-heptosyl-heptosyl-kdo2-lipidA -> dTDP + proton + inner core oligosaccharide lipid A (E coli)  (cytosol)

14. glucosyltransferase I (LPS core synthesis), EC 2.4.1.-
   inner core oligosaccharide lipid A (E coli) + UDPglucose -> glucosyl-inner core oligosaccharide lipid A + proton + UDP  (cytosol)
   Genes: BD55_RS26640

15. galactosyltransferase I (LPS core synthesis), EC 2.4.1.-
   glucosyl-inner core oligosaccharide lipid A + UDPglucose -> galactosyl-glucosyl-inner core oligosaccharide lipid A + proton + UDP  (cytosol)

16. glucosyltransferase II (LPS core synthesis), EC 2.4.1.-
   galactosyl-glucosyl-inner core oligosaccharide lipid A + UDPglucose -> glucosyl-galactosyl-glucosyl-inner core oligosaccharide lipid A + proton + UDP  (cytosol)
   Genes: BD55_RS26650

17. glucosyltransferase III (LPS core synthesis), EC 2.4.1.-
   glucosyl-galactosyl-glucosyl-inner core oligosaccharide lipid A + UDPglucose -> glucosyl-glucosyl-galactosyl-glucosyl-inner core oligosaccharide lipid A + proton + UDP  (cytosol)

18. heptosyltransferase IV (LPS core synthesis), EC 2.4.1.56
   ADP-L-glycero-D-manno-heptose + glucosyl-glucosyl-galactosyl-glucosyl-inner core oligosaccharide lipid A -> ADP + core oligosaccharide lipid A + proton  (cytosol)
   Genes: BD55_RS26665

19. 3-deoxy-D-manno-octulosonic acid transferase, EC 2.4.99.12
   CMP-3-deoxy-D-manno-octulosonate + 2,3,23-Tetrakis(beta-hydroxymyristoyl)-D-glucosaminyl-1,6-beta-D-glucosamine 1,4-bisphosphate -> CMP + proton + KDO-lipid IV(A)  (cytosol)

20. sedoheptulose 7-phosphate isomerase (reversible), EC 5.3.1.-
   Sedoheptulose 7-phosphate <-> D-Glycero-D-manno-heptose 7-phosphate  (cytosol)

21. D-glycero-D-manno-heptose 7-phosphate kinase, EC 2.7.1.167, 2.7.7.70
   ATP + D-Glycero-D-manno-heptose 7-phosphate -> ADP + D-Glycero-D-manno-heptose 1,7-bisphosphate + proton  (cytosol)

22. D-glycero-D-manno-heptose 1,7-bisphosphate phosphatase, EC 3.1.3.82, 3.1.3.83
   D-Glycero-D-manno-heptose 1,7-bisphosphate + Water -> D-Glycero-D-manno-heptose 1-phosphate + hydrogenphosphate  (cytosol)
   Genes: BD55_RS02015

23. D-glycero-D-manno-hepose 1-phosphate adenyltransferase, EC 2.7.1.167, 2.7.7.70
   ATP + D-Glycero-D-manno-heptose 1-phosphate + proton -> ADP-D-glycero-D-manno-heptose + Diphosphate  (cytosol)

24. ADP-D-glycero-D-manno-heptose epimerase, EC 5.1.3.20
   ADP-D-glycero-D-manno-heptose -> ADP-L-glycero-D-manno-heptose  (cytosol)
   Genes: BD55_RS26685

25. dTDP-4-dehydrorhamnose reductase, reversible, EC 1.1.1.133
   dTDP-4-dehydro-6-deoxy-L-mannose(2-) + proton + Nicotinamide adenine dinucleotide phosphate - reduced <-> dTDP-L-rhamnose + Nicotinamide adenine dinucleotide phosphate  (cytosol)
   Genes: BD55_RS15830 or BD55_RS15830

26. UDP-3-O-acetylglucosamine deacetylase, EC 3.5.1.108
   Water + UDP-3-O-(3-hydroxytetradecanoyl)-N-acetylglucosamine -> Acetate + UDP-3-O-(3-hydroxytetradecanoyl)-D-glucosamine  (cytosol)
   Genes: BD55_RS01470 or WP_000595482.1

27. UDP-3-O-(3-hydroxymyristoyl)glucosamine acyltransferase, EC 2.3.1.191
   (R)-3-Hydroxytetradecanoyl-[acyl-carrier protein] + UDP-3-O-(3-hydroxytetradecanoyl)-D-glucosamine -> acyl carrier protein + proton + UDP-2,3-bis(3-hydroxytetradecanoyl)glucosamine  (cytosol)
   Genes: BD55_RS01895 or BD55_RS14460

28. Lipid A disaccaride synthase, EC 2.4.1.182
   2,3-Bis(3-hydroxytetradecanoyl)-beta-D-glucosaminyl 1-phosphate + UDP-2,3-bis(3-hydroxytetradecanoyl)glucosamine -> proton + Lipid A Disaccharide + UDP  (cytosol)
   Genes: BD55_RS01910 or WP_000139659.1

29. Tetraacyldisaccharide 4kinase, EC 2.7.1.130
   ATP + Lipid A Disaccharide -> ADP + proton + 2,3,23-Tetrakis(beta-hydroxymyristoyl)-D-glucosaminyl-1,6-beta-D-glucosamine 1,4-bisphosphate  (cytosol)
   Genes: WP_000570540.1 or BD55_RS06875

30. UDP-sugar hydrolase, EC 3.6.1.45
   Water + UDP-2,3-bis(3-hydroxytetradecanoyl)glucosamine -> 2 proton + 2,3-Bis(3-hydroxytetradecanoyl)-beta-D-glucosaminyl 1-phosphate + UMP  (cytosol)
   Genes: BD55_RS04235